AGORA2 Staphylococcus aureus subsp aureus GR1: Glutathione metabolism
Organism: Staphylococcus aureus subsp aureus GR1
6 reactions and 4 genes.

1. (5-Glutamyl)-peptide:amino-acid 5-glutamyltransferase (5GLUP5T1), EC 2.3.2.2
   L-3-Cyanoalanine + L-glutamate + H+ <=> gamma-Glutamyl-beta-cyanoalanine + H2O  (cytosol)
   Genes: OOK_RS0110040

2. (5-Glutamyl)-peptide:amino-acid 5-glutamyltransferase (5GLUP5T2), EC 2.3.2.2
   L-3-Cyanoalanine + L-glutamate + 2 H+ => gamma-Glutamyl-3-aminopropiononitrile + CO2 + H2O  (cytosol)
   Genes: OOK_RS0110040

3. Alanyl Aminopeptidase (Cys-Gly) (AMPTASECG), EC 3.4.11.1, 3.4.11.2, 3.4.11.23, 3.4.13.-, 3.4.13.18
   L-cysteinylglycine + H2O => L-cysteine + Glycine  (cytosol)
   Genes: OOK_RS0107415 or OOK_RS0105965 or OOK_RS0105425

4. Gamma-Glutamylcysteine Synthetase (GLUCYS), EC 6.3.2.2
   ATP + L-cysteine + L-glutamate => ADP + gamma-L-Glutamyl-L-cysteine + H+ + phosphate  (cytosol)

5. Glutathione Synthetase (GTHS), EC 6.3.2.3
   ATP + gamma-L-Glutamyl-L-cysteine + Glycine => ADP + Reduced glutathione + H+ + phosphate  (cytosol)

6. Gamma-glutamyltransferase (GGTA), EC 2.3.2.2
   L-cysteinylglycine + L-glutamate => Reduced glutathione + H2O  (cytosol)
   Genes: OOK_RS0110040